glycolysis I (from glucose 6-phosphate) in an organism or community that the file does not name
Subsystem of filtered-Reactions.tbl (DriesClose/Validation-PaRMMoSaHN), a genome-scale metabolic model of an organism or community that the file does not name. It holds 42 reactions and 15 genes.

reaction | equation | compartment | EC | gene rule | PMID
2-phospho-D-glycerate hydro-lyase (phosphoenolpyruvate-forming) | 2-Phospho-D-glycerate <=> H2O + Phosphoenolpyruvate | cytosol | 4.2.1.11 | HFBJIN_03275 or HFBJIN_14035 | -
ATP:pyruvate 2-O-phosphotransferase | H+ + ADP + Phosphoenolpyruvate => Pyruvate + ATP | cytosol | 2.7.1.40 | HFBJIN_02740 or HFBJIN_24670 | -
ATP:pyruvate,water phosphotransferase | H2O + Pyruvate + ATP => Phosphate + 3 H+ + AMP + Phosphoenolpyruvate | cytosol | 2.7.9.2 | - | -
GTP:pyruvate 2-O-phosphotransferase | H+ + Phosphoenolpyruvate + GDP => Pyruvate + GTP | cytosol | 2.7.1.40 | HFBJIN_02740 or HFBJIN_24670 | -
CTP:pyruvate 2-O-phosphotransferase | H+ + Phosphoenolpyruvate + CDP => Pyruvate + CTP | cytosol | 2.7.1.40 | HFBJIN_02740 or HFBJIN_24670 | -
CTP:D-fructose-6-phosphate 1-phosphotransferase | CTP + D-fructose-6-phosphate => H+ + CDP + D-fructose-1,6-bisphosphate | cytosol | 2.7.1.11 | HFBJIN_05430 or HFBJIN_24675 | -
D-Fructose-1,6-bisphosphate 1-phosphohydrolase | H2O + D-fructose-1,6-bisphosphate => Phosphate + D-fructose-6-phosphate | cytosol | 3.1.3.11 | HFBJIN_12860 or HFBJIN_23085 | -
ATP:D-fructose-6-phosphate 1-phosphotransferase | ATP + D-fructose-6-phosphate => H+ + ADP + D-fructose-1,6-bisphosphate | cytosol | 2.7.1.11 | HFBJIN_05430 or HFBJIN_24675 | -
D-fructose-1,6-bisphosphate D-glyceraldehyde-3-phosphate-lyase (glycerone-phosphate-forming) | D-fructose-1,6-bisphosphate <=> Glycerone-phosphate + Glyceraldehyde3-phosphate | cytosol | 4.1.2.13, 4.1.2.7 | HFBJIN_09820 | -
D-glyceraldehyde-3-phosphate aldose-ketose-isomerase | Glyceraldehyde3-phosphate <=> Glycerone-phosphate | cytosol | 5.3.1.1 | HFBJIN_03260 | -
Sedoheptulose 1,7-bisphosphate D-glyceraldehyde-3-phosphate-lyase | Sedoheptulose 1,7-bisphosphate <=> Glycerone-phosphate + D-Erythrose4-phosphate | cytosol | 4.1.2.13, 4.1.2.7 | HFBJIN_09820 | -
D-Fructose 1-phosphate D-glyceraldehyde-3-phosphate-lyase | D-fructose-1-phosphate <=> Glycerone-phosphate + D-Glyceraldehyde | cytosol | 4.1.2.13, 4.1.2.7 | HFBJIN_09820 | -
beta-D-fructose-1,6-bisphosphate D-glyceraldehyde-3-phosphate-lyase (glycerone-phosphate-forming) | 1,6-di-O-phosphonato-beta-D-fructofuranose <=> Glycerone-phosphate + Glyceraldehyde3-phosphate | cytosol | 4.1.2.13, 4.1.2.7 | HFBJIN_09820 | -
D-Glyceraldehyde-3-phosphate:NAD+ oxidoreductase(phosphorylating) | Phosphate + NAD + Glyceraldehyde3-phosphate <=> H+ + NADH + 1,3-Bisphospho-D-glycerate | cytosol | 1.2.1.12 | HFBJIN_03250 | -
ATP:3-phospho-D-glycerate 1-phosphotransferase | ATP + 3-Phosphoglycerate <=> ADP + 1,3-Bisphospho-D-glycerate | cytosol | 2.7.2.3 | HFBJIN_03255 | -
UTP:D-fructose-6-phosphate 1-phosphotransferase | UTP + D-fructose-6-phosphate => H+ + UDP + D-fructose-1,6-bisphosphate | cytosol | 2.7.1.11 | HFBJIN_05430 or HFBJIN_24675 | -
ITP:D-fructose-6-phosphate 1-phosphotransferase | ITP + D-fructose-6-phosphate => H+ + IDP + D-fructose-1,6-bisphosphate | cytosol | 2.7.1.11 | HFBJIN_05430 or HFBJIN_24675 | -
ITP:pyruvate 2-O-phosphotransferase | H+ + Phosphoenolpyruvate + IDP => Pyruvate + ITP | cytosol | 2.7.1.40 | HFBJIN_02740 or HFBJIN_24670 | -
ITP:Sedoheptulose 7-phosphate 1-phosphotransferase | ITP + Sedoheptulose7-phosphate => H+ + IDP + Sedoheptulose 1,7-bisphosphate | cytosol | 2.7.1.11 | HFBJIN_05430 or HFBJIN_24675 | -
ITP:D-Tagatose 6-phosphate 1-phosphotransferase | ITP + D-Tagatose 6-phosphate => H+ + IDP + D-Tagatose 1,6-biphosphate | cytosol | 2.7.1.11 | HFBJIN_05430 or HFBJIN_24675 | -
ITP:D-fructose-6-phosphate 1-phosphotransferase | ITP + 6-O-phosphonato-beta-D-fructofuranose => H+ + IDP + 1,6-di-O-phosphonato-beta-D-fructofuranose | cytosol | 2.7.1.11 | HFBJIN_05430 or HFBJIN_24675 | -
beta-D-Fructose 1,6-bisphosphate 1-phosphohydrolase | H2O + 1,6-di-O-phosphonato-beta-D-fructofuranose => Phosphate + 6-O-phosphonato-beta-D-fructofuranose | cytosol | 3.1.3.11 | HFBJIN_12860 or HFBJIN_23085 | -
CTP:D-fructose-6-phosphate 1-phosphotransferase | CTP + 6-O-phosphonato-beta-D-fructofuranose => H+ + CDP + 1,6-di-O-phosphonato-beta-D-fructofuranose | cytosol | 2.7.1.11 | HFBJIN_05430 or HFBJIN_24675 | -
Fructose-bisphosphatase | H2O + 1,6-di-O-phosphonato-beta-D-fructofuranose => Phosphate + D-fructose-6-phosphate | cytosol | 3.1.3.11 | HFBJIN_12860 or HFBJIN_23085 | -
D-glucose-6-phosphate aldose-ketose-isomerase | D-glucose-6-phosphate <=> D-fructose-6-phosphate | cytosol | 5.3.1.9 | HFBJIN_01820 | -
beta-D-Glucose 6-phosphate ketol-isomerase | beta-D-Glucose 6-phosphate <=> D-fructose-6-phosphate | cytosol | 5.3.1.9 | HFBJIN_01820 | -
UTP:D-fructose-6-phosphate 1-phosphotransferase | UTP + 6-O-phosphonato-beta-D-fructofuranose => H+ + UDP + 1,6-di-O-phosphonato-beta-D-fructofuranose | cytosol | 2.7.1.11 | HFBJIN_05430 or HFBJIN_24675 | -
alpha-D-Glucose 6-phosphate ketol-isomerase | 6-O-phosphonato-alpha-D-glucopyranose <=> 6-O-phosphonato-beta-D-fructofuranose | cytosol | 5.3.1.9 | HFBJIN_01820 | -
ATP:D-fructose-6-phosphate 1-phosphotransferase | ATP + 6-O-phosphonato-beta-D-fructofuranose => H+ + ADP + 1,6-di-O-phosphonato-beta-D-fructofuranose | cytosol | 2.7.1.11 | HFBJIN_05430 or HFBJIN_24675 | -
CTP:Sedoheptulose 7-phosphate 1-phosphotransferase | CTP + Sedoheptulose7-phosphate => H+ + CDP + Sedoheptulose 1,7-bisphosphate | cytosol | 2.7.1.11 | HFBJIN_05430 or HFBJIN_24675 | -
CTP:D-Tagatose 6-phosphate 1-phosphotransferase | CTP + D-Tagatose 6-phosphate => H+ + CDP + D-Tagatose 1,6-biphosphate | cytosol | 2.7.1.11 | HFBJIN_05430 or HFBJIN_24675 | -
UTP:pyruvate 2-O-phosphotransferase | H+ + UDP + Phosphoenolpyruvate => Pyruvate + UTP | cytosol | 2.7.1.40 | HFBJIN_02740 or HFBJIN_24670 | -
UTP:Sedoheptulose 7-phosphate 1-phosphotransferase | UTP + Sedoheptulose7-phosphate => H+ + UDP + Sedoheptulose 1,7-bisphosphate | cytosol | 2.7.1.11 | HFBJIN_05430 or HFBJIN_24675 | -
UTP:D-Tagatose 6-phosphate 1-phosphotransferase | UTP + D-Tagatose 6-phosphate => H+ + UDP + D-Tagatose 1,6-biphosphate | cytosol | 2.7.1.11 | HFBJIN_05430 or HFBJIN_24675 | -
dATP:pyruvate 2-O-phosphotransferase | H+ + Phosphoenolpyruvate + dADP => Pyruvate + dATP | cytosol | 2.7.1.40 | HFBJIN_02740 or HFBJIN_24670 | -
dGTP:pyruvate 2-O-phosphotransferase | H+ + Phosphoenolpyruvate + dGDP => Pyruvate + dGTP | cytosol | 2.7.1.40 | HFBJIN_02740 or HFBJIN_24670 | -
NTP:pyruvate O2-phosphotransferase | H+ + Phosphoenolpyruvate + NDP => Pyruvate + NTP | cytosol | 2.7.1.40 | HFBJIN_02740 or HFBJIN_24670 | -
2-Phospho-D-glycerate 2,3-phosphomutase | 2-Phospho-D-glycerate <=> 3-Phosphoglycerate | cytosol | 5.4.2.12 | HFBJIN_03265 | -
ATP:Sedoheptulose 7-phosphate 1-phosphotransferase | ATP + Sedoheptulose7-phosphate => H+ + ADP + Sedoheptulose 1,7-bisphosphate | cytosol | 2.7.1.11 | HFBJIN_05430 or HFBJIN_24675 | -
alpha-D-Glucose 6-phosphate ketol-isomerase | D-glucose-6-phosphate <=> beta-D-Glucose 6-phosphate | cytosol | 5.3.1.9 | HFBJIN_01820 | -
ATP:D-tagatose-6-phosphate 1-phosphotransferase | ATP + D-Tagatose 6-phosphate => H+ + ADP + D-Tagatose 1,6-biphosphate | cytosol | 2.7.1.11 | HFBJIN_05430 or HFBJIN_09520 or HFBJIN_24675 | -
3-Phospho-D-erythronate hydro-lyase | 3-Phospho-D-erythronate <=> H2O + Phosphoenol-4-deoxy-3-tetrulosonate | cytosol | 4.2.1.11 | HFBJIN_03275 or HFBJIN_14035 | -

Genes: HFBJIN_02740, HFBJIN_24670, HFBJIN_03275, HFBJIN_14035, HFBJIN_05430, HFBJIN_24675, HFBJIN_12860, HFBJIN_23085, HFBJIN_01820, HFBJIN_03260, HFBJIN_03250, HFBJIN_09820, HFBJIN_03255, HFBJIN_03265, HFBJIN_09520